Exchange and demand reactions in Pseudomonas putida KT2440
Subsystem of m9-EX_glc_e:7.44Context_Model (extrevaro/e-merlin), a genome-scale metabolic model of Pseudomonas putida KT2440. It holds 28 reactions.

Boundary reactions, extracellular space, both ways: Calcium; Cob(I)alamin; Citrate; Chloride; CO2; Co2+; Copper; Fe2+; Ferulate; D-Glucose; H2O; H+; Potassium; Magnesium; Manganese; Molybdate; Sodium; Ammonium; Nickel; Phosphate; Sulfate; Zinc.

Boundary reactions, extracellular space, leaves the system: Formaldehyde; Glycolate C2H3O3; D-Lactate; Acetate; D-Alanyl-D-alanine.

Boundary reactions, extracellular space, enters the system: O2.